A KEGG organism pathway
Organism: Meiothermus ruber DSM 1279 (Prokaryotes > Bacteria > Deinococcota > Meiothermus) (part 6 of 7)
Projected from a reference pathway through KEGG orthologs, so not all of it need apply to this organism.

## Further reactions
dGTP <=> dGMP. dGTP + H2O <=> dGMP + Diphosphate (R01855, EC 3.6.1.-). Catalysed by XTP/dITP diphosphohydrolase: Mrub_1105.
dGTP <=> Deoxyguanosine. dGTP + H2O <=> Deoxyguanosine + Triphosphate (R01856, EC 3.1.5.1). Catalysed by dGTPase: Mrub_0872.
Deoxyguanosine <=> dGMP. dGMP + H2O <=> Deoxyguanosine + Orthophosphate (R01968, EC 3.1.3.5). Catalysed by 5'/3'-nucleotidase: Mrub_1101, Mrub_1203; 5'-nucleotidase / UDP-sugar diphosphatase: Mrub_2645.
Deoxyguanosine <=> Guanine. Deoxyguanosine + Orthophosphate <=> Guanine + 2-Deoxy-D-ribose 1-phosphate (R01969, EC 2.4.2.1). Catalysed by purine-nucleoside phosphorylase: Mrub_1703; purine-nucleoside phosphorylase: Mrub_2947.
Dihydrofolate <=> Folate. Dihydrofolate + NAD+ <=> Folate + NADH + H+ (R02235, EC 1.5.1.3). Catalysed by dihydrofolate reductase: Mrub_1855.
Folate <=> Tetrahydrofolate. Tetrahydrofolate + 2 NAD+ <=> Folate + 2 NADH + 2 H+ (R00937, EC 1.5.1.3). Catalysed by dihydrofolate reductase: Mrub_1855.
Tetrahydrofolate <=> 10-Formyltetrahydrofolate. 10-Formyltetrahydrofolate + H2O <=> Formate + Tetrahydrofolate (R00944, EC 3.5.1.10). Catalysed by formyltetrahydrofolate deformylase: Mrub_0323.
Folinic acid <=> 5,10-Methenyltetrahydrofolate. ATP + Folinic acid + H+ <=> ADP + Orthophosphate + 5,10-Methenyltetrahydrofolate (R02301, EC 6.3.3.2). Catalysed by 5-formyltetrahydrofolate cyclo-ligase: Mrub_1123, Mrub_2496.
Tetrahydrofolate <=> 10-Formyltetrahydrofolate. L-Methionyl-tRNA + 10-Formyltetrahydrofolate <=> Tetrahydrofolate + N-Formylmethionyl-tRNA (R03940, EC 2.1.2.9). Catalysed by methionyl-tRNA formyltransferase: Mrub_2183.
Tetrahydrofolate <=> 5,10-Methenyltetrahydrofolate. 5'-Phosphoribosylglycinamide + 5,10-Methenyltetrahydrofolate + H2O <=> 5'-Phosphoribosyl-N-formylglycinamide + Tetrahydrofolate (R04326, EC 2.1.2.2). Catalysed by phosphoribosylglycinamide formyltransferase 1: Mrub_0126.
Folate <=> Tetrahydrofolate. Tetrahydrofolate + 2 NADP+ <=> Folate + 2 NADPH + 2 H+ (R00940, EC 1.5.1.3). Catalysed by dihydrofolate reductase: Mrub_1855.
Dihydrofolate <=> Folate. Dihydrofolate + NADP+ <=> Folate + NADPH + H+ (R02236, EC 1.5.1.3). Catalysed by dihydrofolate reductase: Mrub_1855.
L-Methionine <=> Methanethiol. O-Acetyl-L-homoserine + Methanethiol <=> L-Methionine + Acetate (R00651, EC 2.5.1.49). Catalysed by O-acetylhomoserine (thiol)-lyase: Mrub_0481, Mrub_1708.
Thiosulfate <=> Sulfite. Thiosulfate + Cyanide ion <=> Sulfite + Thiocyanate (R01931, EC 2.8.1.1). Catalysed by thiosulfate/3-mercaptopyruvate sulfurtransferase: Mrub_0177, Mrub_0920, Mrub_3005; thiosulfate sulfurtransferase: Mrub_0022.
Adenosine <=> Adenine. Adenosine + Orthophosphate <=> Adenine + alpha-D-Ribose 1-phosphate (R01561, EC 2.4.2.1). Catalysed by purine-nucleoside phosphorylase: Mrub_1703; purine-nucleoside phosphorylase: Mrub_2947; purine-nucleoside/S-methyl-5'-thioadenosine phosphorylase / adenosine deaminase: Mrub_0947.
AMP <=> Adenine. AMP + Diphosphate <=> Adenine + 5-Phospho-alpha-D-ribose 1-diphosphate (R00190, EC 2.4.2.7). Catalysed by adenine phosphoribosyltransferase: Mrub_0694, Mrub_0695.
P1,P4-Bis(5'-adenosyl)tetraphosphate <=> ATP. P1,P4-Bis(5'-adenosyl)tetraphosphate + H2O <=> ATP + AMP (R00184, EC 3.6.1.61). Catalysed by diadenosine hexaphosphate hydrolase (ATP-forming): Mrub_1608.
ATP <=> 3',5'-Cyclic AMP. ATP <=> 3',5'-Cyclic AMP + Diphosphate (R00089, EC 4.6.1.1). Catalysed by adenylate cyclase: Mrub_2714.
dATP <=> dADP. dATP + Pyruvate <=> dADP + Phosphoenolpyruvate (R01138, EC 2.7.1.40). Catalysed by pyruvate kinase: Mrub_0004.
dADP <=> dAMP. ATP + dAMP <=> ADP + dADP (R01547, EC 2.7.4.3). Catalysed by adenylate kinase: Mrub_2598.
dAMP <=> Deoxyadenosine. dAMP + H2O <=> Deoxyadenosine + Orthophosphate (R02088, EC 3.1.3.5). Catalysed by 5'/3'-nucleotidase: Mrub_1101, Mrub_1203; 5'-nucleotidase / UDP-sugar diphosphatase: Mrub_2645.
Deoxyadenosine <=> Adenine. Deoxyadenosine + Orthophosphate <=> Adenine + 2-Deoxy-D-ribose 1-phosphate (R02557, EC 2.4.2.1). Catalysed by purine-nucleoside phosphorylase: Mrub_1703; purine-nucleoside phosphorylase: Mrub_2947.
dAMP <=> Deoxyadenosine. ATP + Deoxyadenosine <=> ADP + dAMP (R02089, EC 2.7.1.76). Catalysed by deoxyadenosine/deoxycytidine kinase: Mrub_2584.
Sulfite <=> Sulfate. Sulfite + Oxygen + H2O <=> Sulfate + Hydrogen peroxide (R00533, EC 1.8.3.1). Catalysed by sulfite oxidase: Mrub_0432.
S-Methyl-5-thio-D-ribulose 1-phosphate <=> S-Methyl-1-thio-D-xylulose 5-phosphate (R12718, EC 5.3.3.23). Catalysed by S-methyl-5-thioribulose 1-phosphate isomerase: Mrub_0902.
S-Methyl-1-thio-D-xylulose 5-phosphate <=> 1-Deoxy-D-xylulose 5-phosphate. S-Methyl-1-thio-D-xylulose 5-phosphate + Glutathione <=> 1-Deoxy-D-xylulose 5-phosphate + S-(Methylsulfanyl)glutathione (R12946, EC 2.8.4.6). Catalysed by S-methyl-1-thioxylulose 5-phosphate methylthiotransferase: Mrub_0901.
Cob(I)yrinate a,c diamide <=> Adenosyl cobyrinate a,c diamide. Cob(I)yrinate a,c diamide + ATP <=> Adenosyl cobyrinate a,c diamide + Triphosphate (R05220, EC 2.5.1.17). Catalysed by cob(I)alamin adenosyltransferase: Mrub_2492.
1-(5'-Phosphoribosyl)-5-amino-4-imidazolecarboxamide <=> 5-Amino-4-imidazolecarboxyamide. 1-(5'-Phosphoribosyl)-5-amino-4-imidazolecarboxamide + Diphosphate <=> 5-Amino-4-imidazolecarboxyamide + 5-Phospho-alpha-D-ribose 1-diphosphate (R04378, EC 2.4.2.7). Catalysed by adenine phosphoribosyltransferase: Mrub_0694, Mrub_0695.
Hypoxanthine <=> Adenine. Adenine + H2O <=> Hypoxanthine + Ammonia (R01244, EC 3.5.4.2). Catalysed by adenine deaminase: Mrub_1461.
Hypoxanthine <=> Deoxyinosine. Deoxyinosine + Orthophosphate <=> Hypoxanthine + 2-Deoxy-D-ribose 1-phosphate (R02748, EC 2.4.2.1). Catalysed by purine-nucleoside phosphorylase: Mrub_1703; purine-nucleoside phosphorylase: Mrub_2947.
IMP <=> Hypoxanthine. IMP + Diphosphate <=> Hypoxanthine + 5-Phospho-alpha-D-ribose 1-diphosphate (R01132, EC 2.4.2.8). Catalysed by hypoxanthine phosphoribosyltransferase: Mrub_2752.
Dimethylallyl diphosphate <=> tRNA containing 6-isopentenyladenosine. Dimethylallyl diphosphate + tRNA adenine <=> Diphosphate + tRNA containing 6-isopentenyladenosine (R01122, EC 2.5.1.75). Catalysed by tRNA dimethylallyltransferase: Mrub_1355.
3-Methyl-2-oxobutanoic acid <=> [Dihydrolipoyllysine-residue (2-methylpropanoyl)transferase] S-(2-methylpropanoyl)dihydrolipoyllysine. 3-Methyl-2-oxobutanoic acid + Enzyme N6-(lipoyl)lysine <=> [Dihydrolipoyllysine-residue (2-methylpropanoyl)transferase] S-(2-methylpropanoyl)dihydrolipoyllysine + CO2 (R01701, EC 1.2.4.4). Catalysed by 2-oxoisovalerate dehydrogenase E1 component subunit alpha: Mrub_2320; 2-oxoisovalerate dehydrogenase E1 component subunit beta: Mrub_2321.
2-Oxobutanoate <=> 2-(alpha-Hydroxypropyl)thiamine diphosphate. 2-Oxobutanoate + Thiamin diphosphate <=> 2-(alpha-Hydroxypropyl)thiamine diphosphate + CO2 (R10996, EC 1.2.4.4). Catalysed by 2-oxoisovalerate dehydrogenase E1 component subunit alpha: Mrub_2320; 2-oxoisovalerate dehydrogenase E1 component subunit beta: Mrub_2321.
2-(alpha-Hydroxypropyl)thiamine diphosphate <=> Enzyme N6-(S-propyldihydrolipoyl)lysine. 2-(alpha-Hydroxypropyl)thiamine diphosphate + Enzyme N6-(lipoyl)lysine <=> Enzyme N6-(S-propyldihydrolipoyl)lysine + Thiamin diphosphate (R10997, EC 1.2.4.4). Catalysed by 2-oxoisovalerate dehydrogenase E1 component subunit alpha: Mrub_2320; 2-oxoisovalerate dehydrogenase E1 component subunit beta: Mrub_2321.
(S)-3-Methyl-2-oxopentanoic acid <=> [Dihydrolipoyllysine-residue (2-methylpropanoyl)transferase] S-(2-methylbutanoyl)dihydrolipoyllysine. (S)-3-Methyl-2-oxopentanoic acid + Enzyme N6-(lipoyl)lysine <=> [Dihydrolipoyllysine-residue (2-methylpropanoyl)transferase] S-(2-methylbutanoyl)dihydrolipoyllysine + CO2 (R04225, EC 1.2.4.4). Catalysed by 2-oxoisovalerate dehydrogenase E1 component subunit alpha: Mrub_2320; 2-oxoisovalerate dehydrogenase E1 component subunit beta: Mrub_2321.
(S)-2-Methylbutanoyl-CoA <=> [Dihydrolipoyllysine-residue (2-methylpropanoyl)transferase] S-(2-methylbutanoyl)dihydrolipoyllysine. (S)-2-Methylbutanoyl-CoA + Enzyme N6-(dihydrolipoyl)lysine <=> CoA + [Dihydrolipoyllysine-residue (2-methylpropanoyl)transferase] S-(2-methylbutanoyl)dihydrolipoyllysine (R03174, EC 2.3.1.168). Catalysed by 2-oxoisovalerate dehydrogenase E2 component (dihydrolipoyl transacylase): Mrub_2322.
alpha-D-Glucose <=> D-Fructose (R00878, EC 5.3.1.5). Catalysed by xylose isomerase: Mrub_0704.
D-Fructose <=> D-Fructose 6-phosphate. ATP + D-Fructose <=> ADP + D-Fructose 6-phosphate (R00760, EC 2.7.1.4). Catalysed by fructokinase: Mrub_0759, Mrub_2365.
D-Fructose 1-phosphate <=> Glycerone phosphate. D-Fructose 1-phosphate <=> Glycerone phosphate + D-Glyceraldehyde (R02568, EC 4.1.2.13). Catalysed by fructose-bisphosphate aldolase, class II: Mrub_1276, Mrub_2873; fructose-bisphosphate aldolase, class I: Mrub_1277.
D-Fructose 1-phosphate <=> D-Fructose 1,6-bisphosphate. ATP + D-Fructose 1-phosphate <=> ADP + D-Fructose 1,6-bisphosphate (R13203, EC 2.7.1.56). Catalysed by 1-phosphofructokinase: Mrub_1268.
alpha-D-Glucose <=> beta-D-Glucose (R01602, EC 5.1.3.3). Catalysed by aldose 1-epimerase: Mrub_1585.
beta-D-Glucose <=> beta-D-Glucose 6-phosphate. ATP + beta-D-Glucose <=> ADP + beta-D-Glucose 6-phosphate (R01600, EC 2.7.1.2). Catalysed by glucokinase: Mrub_0493.
CTP <=> CMP. CTP + H2O <=> CMP + Diphosphate (R00515, EC 3.6.1.-). Catalysed by nucleoside triphosphate pyrophosphatase: Mrub_2238.
CMP <=> Cytidine. CMP + H2O <=> Cytidine + Orthophosphate (R00511, EC 3.1.3.5). Catalysed by 5'/3'-nucleotidase: Mrub_1101, Mrub_1203; 5'-nucleotidase / UDP-sugar diphosphatase: Mrub_2645.
Cytidine <=> Uridine. Cytidine + H2O <=> Uridine + Ammonia (R01878, EC 3.5.4.5). Catalysed by cytidine deaminase: Mrub_1835.
Uracil <=> Pseudouridine 5'-phosphate. Uracil + D-Ribose 5-phosphate <=> Pseudouridine 5'-phosphate + H2O (R01055, EC 4.2.1.70). Catalysed by pseudouridylate synthase: Mrub_1065.
CMP <=> Cytidine. ATP + Cytidine <=> ADP + CMP (R00513, EC 2.7.1.48). Catalysed by uridine kinase: Mrub_2364.
CMP <=> Cytidine. UTP + Cytidine <=> UDP + CMP (R00516). Catalysed by uridine kinase: Mrub_2364.
CMP <=> Cytidine. GTP + Cytidine <=> GDP + CMP (R00517, EC 2.7.1.48). Catalysed by uridine kinase: Mrub_2364.
CMP <=> Cytidine. dATP + Cytidine <=> dADP + CMP (R01548). Catalysed by uridine kinase: Mrub_2364.
CMP <=> Cytidine. dGTP + Cytidine <=> dGDP + CMP (R02091). Catalysed by uridine kinase: Mrub_2364.
CMP <=> Cytidine. dCTP + Cytidine <=> dCDP + CMP (R02371). Catalysed by uridine kinase: Mrub_2364.
CMP <=> Cytidine. dUTP + Cytidine <=> dUDP + CMP (R02372). Catalysed by uridine kinase: Mrub_2364.
CDP <=> CMP. ATP + CMP <=> ADP + CDP (R00512, EC 2.7.4.25). Catalysed by CMP/dCMP kinase: Mrub_0478.
dCTP <=> dUTP. dCTP + H2O <=> dUTP + Ammonia (R02325, EC 3.5.4.13). Catalysed by dCTP deaminase: Mrub_2832.
dUDP <=> dUMP. ATP + dUMP <=> ADP + dUDP (R02098, EC 2.7.4.9). Catalysed by dTMP kinase: Mrub_2501.
L-Pipecolate <=> Delta1-Piperideine-2-carboxylate. L-Pipecolate + NAD+ <=> Delta1-Piperideine-2-carboxylate + NADH + H+ (R02201, EC 1.5.1.1). Catalysed by 1-piperideine-2-carboxylate/1-pyrroline-2-carboxylate reductase [NAD(P)H]: Mrub_0429.
L-Serine <=> 5,10-Methylenetetrahydromethanopterin. L-Serine + 5,6,7,8-Tetrahydromethanopterin <=> 5,10-Methylenetetrahydromethanopterin + Glycine + H2O (R09099, EC 2.1.2.1). Catalysed by glycine hydroxymethyltransferase: Mrub_2910.
Chitobiose <=> N-Acetyl-D-glucosamine. Chitobiose + H2O <=> 2 N-Acetyl-D-glucosamine (R00022, EC 3.2.1.52). Catalysed by beta-N-acetylhexosaminidase: Mrub_0420.
Uroporphyrinogen I <=> Coproporphyrinogen I. Uroporphyrinogen I <=> Coproporphyrinogen I + 4 CO2 (R04972, EC 4.1.1.37). Catalysed by uroporphyrinogen decarboxylase: Mrub_1403.
Protoporphyrin <=> Magnesium protoporphyrin. ATP + Protoporphyrin + Magnesium cation + H2O <=> ADP + Orthophosphate + Magnesium protoporphyrin + 2 H+ (R03877, EC 6.6.1.1). Catalysed by magnesium chelatase subunit I: Mrub_2429.
Heme <=> Heme O. Heme + H2O + trans,trans-Farnesyl diphosphate <=> Heme O + Diphosphate (R07411, EC 2.5.1.141). Catalysed by heme o synthase: Mrub_0708.
Heme O <=> Heme A. Heme O + H2O + 2 Acceptor <=> Heme A + 2 Reduced acceptor (R07412, EC 1.17.99.9). Catalysed by heme a synthase: Mrub_0707.
L-Proline <=> 1-Pyrroline-2-carboxylate. L-Proline + NAD+ <=> 1-Pyrroline-2-carboxylate + NADH + H+ (R01246, EC 1.5.1.1). Catalysed by 1-piperideine-2-carboxylate/1-pyrroline-2-carboxylate reductase [NAD(P)H]: Mrub_0429.
L-Proline <=> 1-Pyrroline-2-carboxylate. L-Proline + NADP+ <=> 1-Pyrroline-2-carboxylate + NADPH + H+ (R01249, EC 1.5.1.1). Catalysed by 1-piperideine-2-carboxylate/1-pyrroline-2-carboxylate reductase [NAD(P)H]: Mrub_0429.
Hydroxyproline <=> L-1-Pyrroline-3-hydroxy-5-carboxylate. Hydroxyproline + NAD+ <=> L-1-Pyrroline-3-hydroxy-5-carboxylate + NADH + H+ (R03291, EC 1.5.1.2). Catalysed by pyrroline-5-carboxylate reductase: Mrub_1345.
Hydroxyproline <=> L-1-Pyrroline-3-hydroxy-5-carboxylate. Hydroxyproline + NADP+ <=> L-1-Pyrroline-3-hydroxy-5-carboxylate + NADPH + H+ (R03293, EC 1.5.1.2). Catalysed by pyrroline-5-carboxylate reductase: Mrub_1345.
alpha-D-Ribose 1-phosphate <=> D-Ribose 5-phosphate (R01057, EC 5.4.2.2, 5.4.2.7). Catalysed by phosphoglucomutase: Mrub_2052; phosphopentomutase: Mrub_2846.
UMP <=> UTP. UTP + H2O <=> UMP + Diphosphate (R00662, EC 3.6.1.-). Catalysed by nucleoside triphosphate pyrophosphatase: Mrub_2238.
UMP <=> Uridine. UMP + H2O <=> Uridine + Orthophosphate (R00963, EC 3.1.3.5). Catalysed by 5'/3'-nucleotidase: Mrub_1101, Mrub_1203; 5'-nucleotidase / UDP-sugar diphosphatase: Mrub_2645.
UMP <=> Uracil. UMP + Diphosphate <=> Uracil + 5-Phospho-alpha-D-ribose 1-diphosphate (R00966, EC 2.4.2.9). Catalysed by uracil phosphoribosyltransferase: Mrub_2394; pyrimidine operon attenuation protein / uracil phosphoribosyltransferase: Mrub_0757.
UMP <=> Uridine. UTP + Uridine <=> UDP + UMP (R00967). Catalysed by uridine kinase: Mrub_2364.
UMP <=> Uridine. GTP + Uridine <=> GDP + UMP (R00968, EC 2.7.1.48). Catalysed by uridine kinase: Mrub_2364.
UMP <=> Uridine. ITP + Uridine <=> IDP + UMP (R00970). Catalysed by uridine kinase: Mrub_2364.
UMP <=> Uridine. dGTP + Uridine <=> dGDP + UMP (R01880). Catalysed by uridine kinase: Mrub_2364.
UMP <=> Uridine. dTTP + Uridine <=> dTDP + UMP (R02097). Catalysed by uridine kinase: Mrub_2364.
UMP <=> Uridine. dCTP + Uridine <=> dCDP + UMP (R02327). Catalysed by uridine kinase: Mrub_2364.
UMP <=> Uridine. dUTP + Uridine <=> dUDP + UMP (R02332). Catalysed by uridine kinase: Mrub_2364.
Riboflavin <=> FMN. FMN + H2O <=> Riboflavin + Orthophosphate (R00548, EC 3.1.3.102, 3.1.3.2). Catalysed by tartrate-resistant acid phosphatase type 5: Mrub_0692; FMN hydrolase / 5-amino-6-(5-phospho-D-ribitylamino)uracil phosphatase: Mrub_2297, Mrub_2941.
Thiamin diphosphate <=> Thiamin triphosphate. Thiamin diphosphate + ADP <=> Thiamin triphosphate + AMP (R11319, EC 2.7.4.3). Catalysed by adenylate kinase: Mrub_2598.
Inositol 1-phosphate <=> myo-Inositol. Inositol 1-phosphate + H2O <=> myo-Inositol + Orthophosphate (R01185, EC 3.1.3.25). Catalysed by myo-inositol-1(or 4)-monophosphatase: Mrub_0128.
myo-Inositol <=> 2,4,6/3,5-Pentahydroxycyclohexanone. myo-Inositol + NAD+ <=> 2,4,6/3,5-Pentahydroxycyclohexanone + NADH + H+ (R01183, EC 1.1.1.18). Catalysed by myo-inositol 2-dehydrogenase / D-chiro-inositol 1-dehydrogenase: Mrub_1699.
2,4,6/3,5-Pentahydroxycyclohexanone <=> 3D-3,5/4-Trihydroxycyclohexane-1,2-dione. 2,4,6/3,5-Pentahydroxycyclohexanone <=> 3D-3,5/4-Trihydroxycyclohexane-1,2-dione + H2O (R02782, EC 4.2.1.44). Catalysed by inosose dehydratase: Mrub_1696.
3D-3,5/4-Trihydroxycyclohexane-1,2-dione <=> 5-Deoxy-D-glucuronate. 3D-3,5/4-Trihydroxycyclohexane-1,2-dione + H2O <=> 5-Deoxy-D-glucuronate (R08603, EC 3.7.1.22). Catalysed by 3D-(3,5/4)-trihydroxycyclohexane-1,2-dione acylhydrolase (decyclizing): Mrub_1695.
5-Deoxy-D-glucuronate <=> 2-Deoxy-5-keto-D-gluconic acid (R08503, EC 5.3.1.30). Catalysed by 5-deoxy-glucuronate isomerase: Mrub_0278, Mrub_1700.
Menaquinone <=> Menaquinol. Menaquinone + H+ + NADH <=> Menaquinol + NAD+ (R02964, EC 1.6.5.2). Catalysed by NAD(P)H dehydrogenase (quinone): Mrub_1125.
4-Hydroxybenzoate <=> 3,4-Dihydroxybenzoate. 4-Hydroxybenzoate + Oxygen + NADPH + H+ <=> 3,4-Dihydroxybenzoate + NADP+ + H2O (R01298, EC 1.14.13.2). Catalysed by p-hydroxybenzoate 3-monooxygenase: Mrub_2682.
2-Polyprenyl-6-methoxy-1,4-benzoquinone <=> 2-Polyprenyl-3-methyl-6-methoxy-1,4-benzoquinone. 2-Polyprenyl-6-methoxy-1,4-benzoquinone + S-Adenosyl-L-methionine <=> 2-Polyprenyl-3-methyl-6-methoxy-1,4-benzoquinone + S-Adenosyl-L-homocysteine (R08774). Catalysed by demethylmenaquinone methyltransferase / 2-methoxy-6-polyprenyl-1,4-benzoquinol methylase: Mrub_1652.
meso-2,6-Diaminoheptanedioate <=> UDP-N-acetylmuramoyl-L-alanyl-gamma-D-glutamyl-meso-2,6-diaminopimelate. ATP + UDP-N-acetylmuramoyl-L-alanyl-D-glutamate + meso-2,6-Diaminoheptanedioate <=> ADP + Orthophosphate + UDP-N-acetylmuramoyl-L-alanyl-gamma-D-glutamyl-meso-2,6-diaminopimelate (R02788, EC 6.3.2.13). Catalysed by UDP-N-acetylmuramoyl-L-alanyl-D-glutamate--2,6-diaminopimelate ligase: Mrub_2503.
UDP-N-acetylmuramoyl-L-alanyl-gamma-D-glutamyl-meso-2,6-diaminopimelate <=> UDP-N-acetylmuramoyl-L-alanyl-D-glutamyl-6-carboxy-L-lysyl-D-alanyl-D-alanine. ATP + UDP-N-acetylmuramoyl-L-alanyl-gamma-D-glutamyl-meso-2,6-diaminopimelate + D-Alanyl-D-alanine <=> ADP + Orthophosphate + UDP-N-acetylmuramoyl-L-alanyl-D-glutamyl-6-carboxy-L-lysyl-D-alanyl-D-alanine (R04617, EC 6.3.2.10). Catalysed by UDP-N-acetylmuramoyl-tripeptide--D-alanyl-D-alanine ligase: Mrub_2000.
UDP-N-acetylmuramoyl-L-alanyl-D-glutamyl-6-carboxy-L-lysyl-D-alanyl-D-alanine <=> Undecaprenyl-diphospho-N-acetylmuramoyl-L-alanyl-D-glutamyl-meso-2,6-diaminopimeloyl-D-alanyl-D-alanine. UDP-N-acetylmuramoyl-L-alanyl-D-glutamyl-6-carboxy-L-lysyl-D-alanyl-D-alanine + di-trans,poly-cis-Undecaprenyl phosphate <=> UMP + Undecaprenyl-diphospho-N-acetylmuramoyl-L-alanyl-D-glutamyl-meso-2,6-diaminopimeloyl-D-alanyl-D-alanine (R05630, EC 2.7.8.13). Catalysed by phospho-N-acetylmuramoyl-pentapeptide-transferase: Mrub_2002.
Undecaprenyl-diphospho-N-acetylmuramoyl-L-alanyl-D-glutamyl-meso-2,6-diaminopimeloyl-D-alanyl-D-alanine <=> Undecaprenyl-diphospho-N-acetylmuramoyl-(N-acetylglucosamine)-L-alanyl-D-glutamyl-meso-2,6-diaminopimeloyl-D-alanyl-D-alanine. Undecaprenyl-diphospho-N-acetylmuramoyl-L-alanyl-D-glutamyl-meso-2,6-diaminopimeloyl-D-alanyl-D-alanine + UDP-N-acetyl-alpha-D-glucosamine <=> Undecaprenyl-diphospho-N-acetylmuramoyl-(N-acetylglucosamine)-L-alanyl-D-glutamyl-meso-2,6-diaminopimeloyl-D-alanyl-D-alanine + UDP (R05032, EC 2.4.1.227). Catalysed by UDP-N-acetylglucosamine--N-acetylmuramyl-(pentapeptide) pyrophosphoryl-undecaprenol N-acetylglucosamine transferase: Mrub_2005.
Sucrose <=> D-Glucose + D-Fructose. Sucrose + H2O <=> D-Fructose + D-Glucose (R00801, EC 3.2.1.20). Catalysed by alpha-glucosidase: Mrub_0307, Mrub_1114, Mrub_2087.
Sucrose <=> D-Fructose. Sucrose + Amylose <=> D-Fructose + Amylose (R01823, EC 2.4.1.4). Catalysed by amylosucrase: Mrub_0308.
UDP-glucose <=> alpha,alpha'-Trehalose 6-phosphate. UDP-glucose + alpha-D-Glucose 6-phosphate <=> UDP + alpha,alpha'-Trehalose 6-phosphate (R02737, EC 2.4.1.15). Catalysed by trehalose 6-phosphate synthase/phosphatase: Mrub_2718.
alpha,alpha'-Trehalose 6-phosphate <=> alpha,alpha-Trehalose. alpha,alpha'-Trehalose 6-phosphate + H2O <=> alpha,alpha-Trehalose + Orthophosphate (R02778, EC 3.1.3.12). Catalysed by trehalose 6-phosphate phosphatase: Mrub_2717; trehalose 6-phosphate synthase/phosphatase: Mrub_2718.
Cellobiose <=> D-Glucose. Cellobiose + H2O <=> 2 D-Glucose (R00306, EC 3.2.1.21). Catalysed by beta-glucosidase: Mrub_0288, Mrub_1082.
Cellodextrin <=> Cellobiose. Cellodextrin + (n-2) H2O <=> (n-2) D-Glucose + Cellobiose (R02887, EC 3.2.1.21). Catalysed by beta-glucosidase: Mrub_0288, Mrub_1082.
beta-D-Glucoside <=> D-Glucose. beta-D-Glucoside + H2O <=> D-Glucose + ROH (R03527, EC 3.2.1.21). Catalysed by beta-glucosidase: Mrub_0288, Mrub_1082.
D-Glucuronolactone <=> D-Glucarate. D-Glucuronolactone + NAD+ + 2 H2O <=> D-Glucarate + NADH + H+ (R02957, EC 1.2.1.3). Catalysed by aldehyde dehydrogenase (NAD+): Mrub_2233.
2,5-Dioxopentanoate <=> 2-Oxoglutarate. 2,5-Dioxopentanoate + NAD+ + H2O <=> 2-Oxoglutarate + NADH + H+ (R11768, EC 1.2.1.-). Catalysed by alpha-ketoglutaric semialdehyde dehydrogenase: Mrub_1373.
O-Succinyl-L-homoserine <=> 2-Oxobutanoate. O-Succinyl-L-homoserine + H2O <=> 2-Oxobutanoate + Succinate + Ammonia (R00999, EC 2.5.1.48). Catalysed by cystathionine gamma-synthase: Mrub_0072.
O-Succinyl-L-homoserine <=> L-Homocysteine. O-Succinyl-L-homoserine + Hydrogen sulfide <=> L-Homocysteine + Succinate (R01288, EC 2.5.1.48). Catalysed by cystathionine gamma-synthase: Mrub_0072.
Indole-3-acetaldehyde <=> Indole-3-acetate. Indole-3-acetaldehyde + NAD+ + H2O <=> Indole-3-acetate + NADH + H+ (R02678, EC 1.2.1.3). Catalysed by aldehyde dehydrogenase (NAD+): Mrub_2233.
(Indol-3-yl)acetamide <=> Indole-3-acetate. (Indol-3-yl)acetamide + H2O <=> Indole-3-acetate + Ammonia (R03096, EC 3.5.1.4). Catalysed by amidase: Mrub_2109, Mrub_2929.
Phenylacetyl-CoA <=> Phenylacetic acid. Phenylacetyl-CoA + H2O <=> Phenylacetic acid + CoA (R09840, EC 3.1.2.-). Catalysed by acyl-CoA thioesterase: Mrub_1324.
L-Formylkynurenine <=> Formylanthranilate. L-Formylkynurenine + H2O <=> Formylanthranilate + L-Alanine (R03936, EC 3.7.1.3). Catalysed by kynureninase: Mrub_2118.
Formylanthranilate <=> Anthranilate. Formylanthranilate + H2O <=> Formate + Anthranilate (R00988, EC 3.5.1.9). Catalysed by arylformamidase: Mrub_2125; arylformamidase: Mrub_0985.
Anthranilate <=> L-Kynurenine. L-Kynurenine + H2O <=> Anthranilate + L-Alanine (R00987, EC 3.7.1.3). Catalysed by kynureninase: Mrub_2118.
Nicotinate D-ribonucleotide <=> Nicotinate D-ribonucleoside. Nicotinate D-ribonucleotide + H2O <=> Nicotinate D-ribonucleoside + Orthophosphate (R03346, EC 3.1.3.5). Catalysed by 5'/3'-nucleotidase: Mrub_1101, Mrub_1203; 5'-nucleotidase / UDP-sugar diphosphatase: Mrub_2645.
Nicotinate D-ribonucleoside <=> Nicotinate. Nicotinate D-ribonucleoside + Orthophosphate <=> Nicotinate + alpha-D-Ribose 1-phosphate + H+ (R02295, EC 2.4.2.1). Catalysed by purine-nucleoside phosphorylase: Mrub_1703; purine-nucleoside phosphorylase: Mrub_2947.
NAD+ <=> Nicotinamide. NAD+ + Histone N6-acetyl-L-lysine + H2O <=> Nicotinamide + Histone-L-lysine + O-Acetyl-ADP-ribose + H+ (R10633, EC 2.3.1.286). Catalysed by NAD-dependent protein deacetylase/lipoamidase: Mrub_2038.
NAD+ <=> Nicotinamide. NAD+ + Protein N6-acetyl-L-lysine + H2O <=> Nicotinamide + Protein lysine + O-Acetyl-ADP-ribose + H+ (R10634, EC 2.3.1.286). Catalysed by NAD-dependent protein deacetylase/lipoamidase: Mrub_2038.
NAD+ <=> NADP+. NADPH + NAD+ + H+ <=> NADP+ + NADH + H+ (R13176, EC 7.1.1.1). Catalysed by proton-translocating NAD(P)+ transhydrogenase subunit alpha: Mrub_1895, Mrub_1896; proton-translocating NAD(P)+ transhydrogenase subunit beta: Mrub_1894.
dGDP <=> dGTP. dGTP + Pyruvate <=> dGDP + Phosphoenolpyruvate (R01858, EC 2.7.1.40). Catalysed by pyruvate kinase: Mrub_0004.
dGDP <=> dGMP. ATP + dGMP <=> ADP + dGDP (R02090, EC 2.7.4.8). Catalysed by guanylate kinase: Mrub_2093.
dCDP <=> dCMP. ATP + dCMP <=> ADP + dCDP (R01665, EC 2.7.4.25). Catalysed by CMP/dCMP kinase: Mrub_0478.
Links Enzyme N6-(lipoyl)lysine + 4-Methyl-2-oxopentanoate and [Dihydrolipoyllysine-residue (2-methylpropanoyl)transferase] S-(3-methylbutanoyl)dihydrolipoyllysine. 4-Methyl-2-oxopentanoate + Enzyme N6-(lipoyl)lysine <=> [Dihydrolipoyllysine-residue (2-methylpropanoyl)transferase] S-(3-methylbutanoyl)dihydrolipoyllysine + CO2 (R01702, EC 1.2.4.4). Catalysed by 2-oxoisovalerate dehydrogenase E1 component subunit alpha: Mrub_2320; 2-oxoisovalerate dehydrogenase E1 component subunit beta: Mrub_2321.
L-Alanine <=> Pyruvate. L-Alanine + NAD+ + H2O <=> Pyruvate + Ammonia + NADH + H+ (R00396, EC 1.4.1.1). Catalysed by alanine dehydrogenase: Mrub_2747.
L-Alanine <=> D-Alanine (R00401, EC 5.1.1.1). Catalysed by alanine racemase: Mrub_0203.
2,3-Dihydroxytoluene <=> 2-Hydroxy-6-keto-2,4-heptadienoate. 2,3-Dihydroxytoluene + Oxygen <=> 2-Hydroxy-6-keto-2,4-heptadienoate (R04089, EC 1.13.11.2). Catalysed by catechol 2,3-dioxygenase: Mrub_2547; catechol 2,3-dioxygenase: Mrub_1083.
4-Guanidinobutanamide <=> 4-Guanidinobutanoate. 4-Guanidinobutanamide + H2O <=> 4-Guanidinobutanoate + Ammonia (R03180, EC 3.5.1.4). Catalysed by amidase: Mrub_2109, Mrub_2929.
Indole <=> L-Tryptophan. L-Serine + Indole <=> L-Tryptophan + H2O (R00674, EC 4.2.1.20). Catalysed by tryptophan synthase alpha chain: Mrub_1512; tryptophan synthase beta chain: Mrub_1511.
Pyridoxal phosphate <=> Pyridoxamine phosphate. Pyridoxamine phosphate + H2O + Oxygen <=> Pyridoxal phosphate + Ammonia + Hydrogen peroxide (R00277, EC 1.4.3.5). Catalysed by pyridoxamine 5'-phosphate oxidase: Mrub_2888.
Pyridoxamine phosphate <=> Pyridoxamine. ATP + Pyridoxamine <=> ADP + Pyridoxamine phosphate (R02493, EC 2.7.1.35). Catalysed by pyridoxine kinase: Mrub_2507.
2-Dehydro-3-deoxy-D-gluconate <=> (4S)-4,6-Dihydroxy-2,5-dioxohexanoate. 2-Dehydro-3-deoxy-D-gluconate + NAD+ <=> (4S)-4,6-Dihydroxy-2,5-dioxohexanoate + NADH + H+ (R01542, EC 1.1.1.127). Catalysed by 2-dehydro-3-deoxy-D-gluconate 5-dehydrogenase: Mrub_0277.
O-Phospho-L-serine <=> L-Cysteine. O-Phospho-L-serine + Hydrogen sulfide <=> L-Cysteine + Orthophosphate (R07274, EC 2.5.1.47). Catalysed by cysteine synthase: Mrub_1655.
Thiamine <=> Thiamin monophosphate. ATP + Thiamine <=> ADP + Thiamin monophosphate (R02134, EC 2.7.1.89). Catalysed by thiamine kinase: Mrub_2393.
Thymidine <=> dTMP. ATP + Thymidine <=> ADP + dTMP (R01567, EC 2.7.1.21). Catalysed by thymidine kinase: Mrub_1353.
dTTP <=> dTMP. dTTP + H2O <=> dTMP + Diphosphate (R11323, EC 3.6.1.-). Catalysed by nucleoside triphosphate pyrophosphatase: Mrub_2238.
Thymidine <=> dTMP. dTMP + H2O <=> Thymidine + Orthophosphate (R01569, EC 3.1.3.5). Catalysed by 5'/3'-nucleotidase: Mrub_1101, Mrub_1203; 5'-nucleotidase / UDP-sugar diphosphatase: Mrub_2645.
3-Hydroxypimeloyl-CoA <=> 3-Oxopimeloyl-CoA. 3-Hydroxypimeloyl-CoA + NAD+ <=> 3-Oxopimeloyl-CoA + NADH + H+ (R05305, EC 1.1.1.35). Catalysed by 3-hydroxyacyl-CoA dehydrogenase: Mrub_1466.
3-Oxopimeloyl-CoA <=> Glutaryl-CoA. 3-Oxopimeloyl-CoA + CoA <=> Glutaryl-CoA + Acetyl-CoA (R05586, EC 2.3.1.16). Catalysed by acetyl-CoA acyltransferase: Mrub_2266.
Biotin <=> Biotinyl-5'-AMP. ATP + Biotin <=> Diphosphate + Biotinyl-5'-AMP (R01074, EC 6.3.4.15). Catalysed by BirA family transcriptional regulator, biotin operon repressor / biotin---[acetyl-CoA-carboxylase] ligase: Mrub_2446.
Biotinyl-5'-AMP <=> Holo-[carboxylase]. Biotinyl-5'-AMP + Apo-[carboxylase] <=> AMP + Holo-[carboxylase] (R05145, EC 6.3.4.15). Catalysed by BirA family transcriptional regulator, biotin operon repressor / biotin---[acetyl-CoA-carboxylase] ligase: Mrub_2446.
Allantoate <=> (S)-Ureidoglycine. Allantoate + H2O <=> (S)-Ureidoglycine + Ammonia + CO2 (R02423, EC 3.5.3.9). Catalysed by allantoate deiminase: Mrub_1389.
(S)-Ureidoglycine <=> (S)-Ureidoglycolate. (S)-Ureidoglycine + H2O <=> (S)-Ureidoglycolate + Ammonia (R05554, EC 3.5.3.26). Catalysed by (S)-ureidoglycine aminohydrolase: Mrub_1387.
(S)-Ureidoglycolate <=> Ammonia + Glyoxylate. (S)-Ureidoglycolate + H2O <=> Glyoxylate + 2 Ammonia + CO2 (R00469, EC 3.5.1.116). Catalysed by ureidoglycolate amidohydrolase: Mrub_1386.
Starch <=> Dextrin. Starch <=> Dextrin + Maltose (R02112, EC 3.2.1.1, 3.2.1.133). Catalysed by cyclomaltodextrinase / maltogenic alpha-amylase / neopullulanase: Mrub_2092, Mrub_2907; maltose alpha-D-glucosyltransferase / alpha-amylase: Mrub_2716.
Cyclomaltodextrin <=> Maltodextrin. Cyclomaltodextrin + H2O <=> Maltodextrin (R03122, EC 3.2.1.54). Catalysed by cyclomaltodextrinase / maltogenic alpha-amylase / neopullulanase: Mrub_2092, Mrub_2907.
Maltodextrin <=> Maltose. Maltodextrin + H2O <=> Maltose (R11262, EC 3.2.1.1, 3.2.1.133). Catalysed by cyclomaltodextrinase / maltogenic alpha-amylase / neopullulanase: Mrub_2092, Mrub_2907; maltose alpha-D-glucosyltransferase / alpha-amylase: Mrub_2716.
Maltose <=> D-Glucose. Maltose + H2O <=> 2 D-Glucose (R00028, EC 3.2.1.20). Catalysed by alpha-glucosidase: Mrub_0307, Mrub_1114, Mrub_2087.
Maltose <=> alpha,alpha-Trehalose (R01557, EC 5.4.99.16). Catalysed by maltose alpha-D-glucosyltransferase / alpha-amylase: Mrub_2716.
Maltose <=> D-Glucose. Amylose + n D-Glucose <=> n Maltose (R05196, EC 2.4.1.25). Catalysed by 4-alpha-glucanotransferase: Mrub_1121.
4a-Hydroxytetrahydrobiopterin <=> Dihydrobiopterin. 4a-Hydroxytetrahydrobiopterin <=> Dihydrobiopterin + H2O (R04734, EC 4.2.1.96). Catalysed by 4a-hydroxytetrahydrobiopterin dehydratase: Mrub_1535.
Tetrahydrobiopterin <=> 7,8-Dihydrobiopterin. Tetrahydrobiopterin + NADP+ <=> 7,8-Dihydrobiopterin + NADPH + H+ (R11765, EC 1.5.1.3). Catalysed by dihydrofolate reductase: Mrub_1855.
Naringenin <=> Naringenin 7-O-beta-D-glucoside. Naringenin 7-O-beta-D-glucoside + H2O <=> Naringenin + beta-D-Glucose (R13081, EC 3.2.1.21). Catalysed by beta-glucosidase: Mrub_0288, Mrub_1082.
(S)-3-Sulfolactate <=> 3-Sulfopyruvate. (S)-3-Sulfolactate + NAD+ <=> 3-Sulfopyruvate + NADH + H+ (R05693, EC 1.1.1.310). Catalysed by (S)-sulfolactate dehydrogenase: Mrub_2461.
(2R)-3-Sulfolactate <=> 3-Sulfopyruvate. (2R)-3-Sulfolactate + NADP+ <=> 3-Sulfopyruvate + NADPH + H+ (R07137, EC 1.1.1.338). Catalysed by (2R)-3-sulfolactate dehydrogenase (NADP+): Mrub_2460.
(2R)-3-Sulfolactate <=> Pyruvate. (2R)-3-Sulfolactate <=> Pyruvate + HSO3- (R07633, EC 4.4.1.24). Catalysed by (2R)-sulfolactate sulfo-lyase subunit alpha: Mrub_2463; (2R)-sulfolactate sulfo-lyase subunit beta: Mrub_2462.
(S)-4-Hydroxymandelonitrile <=> Dhurrin. Dhurrin + H2O <=> (S)-4-Hydroxymandelonitrile + beta-D-Glucose (R10035, EC 3.2.1.21). Catalysed by beta-glucosidase: Mrub_0288, Mrub_1082.
Reduced FMN <=> Prenylated FMNH2. Dimethylallyl phosphate + Reduced FMN <=> Prenylated FMNH2 + Orthophosphate (R11225, EC 2.5.1.129). Catalysed by flavin prenyltransferase: Mrub_0451.
L-Ribulose 5-phosphate <=> L-Ribulose. ATP + L-Ribulose <=> ADP + L-Ribulose 5-phosphate (R02439, EC 2.7.1.16). Catalysed by L-ribulokinase: Mrub_2057.
Molybdoenzyme molybdenum cofactor <=> Guanylyl molybdenum cofactor. Molybdoenzyme molybdenum cofactor + GTP <=> Guanylyl molybdenum cofactor + Diphosphate (R11581, EC 2.7.7.77). Catalysed by molybdenum cofactor guanylyltransferase: Mrub_2517.
Molybdoenzyme molybdenum cofactor <=> Cytidylyl molybdenum cofactor. Molybdoenzyme molybdenum cofactor + CTP <=> Cytidylyl molybdenum cofactor + Diphosphate (R11582, EC 2.7.7.76). Catalysed by molybdenum cofactor cytidylyltransferase: Mrub_1381.

Name of this pathway: Metabolic pathways - Meiothermus ruber DSM 1279
KEGG pathway mrb01100
